Biosynthesis of amino acids - Campylobacter coli RM4661
KEGG pathway ccy01230
Organism: Campylobacter coli RM4661 (Prokaryotes > Bacteria > Campylobacterota > Campylobacter)
The steps and any description are KEGG's general ones. This genome's genes are matched to them by orthology.
Class: Pathway map

[Valine/isoleucine biosynthesis, pyruvate => valine / 2-oxobutanoate => isoleucine (module M00019, complete in this genome)]
1. Pyruvate => (S)-2-Acetolactate. (S)-2-Acetolactate + CO2 <=> 2 Pyruvate (R00226, EC 2.2.1.6). Catalysed by acetolactate synthase I/II/III large subunit: YSS_06940; acetolactate synthase I/III small subunit: YSS_06935.
2. (S)-2-Acetolactate <=> 3-Hydroxy-3-methyl-2-oxobutanoic acid (R05071, EC 1.1.1.86). Catalysed by ketol-acid reductoisomerase: YSS_02895.
3. 3-Hydroxy-3-methyl-2-oxobutanoic acid => (R)-2,3-Dihydroxy-3-methylbutanoate. (R)-2,3-Dihydroxy-3-methylbutanoate + NADP+ <=> 3-Hydroxy-3-methyl-2-oxobutanoic acid + NADPH + H+ (R04440, EC 1.1.1.86). Catalysed by ketol-acid reductoisomerase: YSS_02895.
Alternative to steps 2-3: (S)-2-Acetolactate => (R)-2,3-Dihydroxy-3-methylbutanoate. (R)-2,3-Dihydroxy-3-methylbutanoate + NADP+ <=> (S)-2-Acetolactate + NADPH + H+ (R04439, EC 1.1.1.86). Catalysed by ketol-acid reductoisomerase: YSS_02895.
4. (R)-2,3-Dihydroxy-3-methylbutanoate => 3-Methyl-2-oxobutanoic acid. (R)-2,3-Dihydroxy-3-methylbutanoate <=> 3-Methyl-2-oxobutanoic acid + H2O (R04441, EC 4.2.1.9). Catalysed by dihydroxy-acid dehydratase: YSS_00085.
5. 3-Methyl-2-oxobutanoic acid <=> L-Valine. L-Valine + 2-Oxoglutarate <=> 3-Methyl-2-oxobutanoic acid + L-Glutamate (R01214, EC 2.6.1.42). Catalysed by branched-chain amino acid aminotransferase: YSS_01065.
6. New starting compound: 2-Oxobutanoate => (S)-2-Aceto-2-hydroxybutanoate. Pyruvate + 2-Oxobutanoate <=> (S)-2-Aceto-2-hydroxybutanoate + CO2 (R08648, EC 2.2.1.6). Catalysed by acetolactate synthase I/II/III large subunit: YSS_06940; acetolactate synthase I/III small subunit: YSS_06935.
7. (S)-2-Aceto-2-hydroxybutanoate <=> (R)-3-Hydroxy-3-methyl-2-oxopentanoate (R05069, EC 1.1.1.86). Catalysed by ketol-acid reductoisomerase: YSS_02895.
8. (R)-3-Hydroxy-3-methyl-2-oxopentanoate => (R)-2,3-Dihydroxy-3-methylpentanoate. (R)-2,3-Dihydroxy-3-methylpentanoate + NADP+ <=> (R)-3-Hydroxy-3-methyl-2-oxopentanoate + NADPH + H+ (R05068, EC 1.1.1.86). Catalysed by ketol-acid reductoisomerase: YSS_02895.
9. (R)-2,3-Dihydroxy-3-methylpentanoate => (S)-3-Methyl-2-oxopentanoic acid. (R)-2,3-Dihydroxy-3-methylpentanoate <=> (S)-3-Methyl-2-oxopentanoic acid + H2O (R05070, EC 4.2.1.9). Catalysed by dihydroxy-acid dehydratase: YSS_00085.
10. (S)-3-Methyl-2-oxopentanoic acid <=> L-Isoleucine. L-Isoleucine + 2-Oxoglutarate <=> (S)-3-Methyl-2-oxopentanoic acid + L-Glutamate (R02199, EC 2.6.1.42). Catalysed by branched-chain amino acid aminotransferase: YSS_01065.

[Lysine biosynthesis, succinyl-DAP pathway, aspartate => lysine (module M00016, complete in this genome)]
1. L-Aspartate => 4-Phospho-L-aspartate. ATP + L-Aspartate <=> ADP + 4-Phospho-L-aspartate (R00480, EC 2.7.2.4). Catalysed by aspartate kinase: YSS_06900.
2. 4-Phospho-L-aspartate => L-Aspartate 4-semialdehyde. L-Aspartate 4-semialdehyde + Orthophosphate + NADP+ <=> 4-Phospho-L-aspartate + NADPH + H+ (R02291, EC 1.2.1.11). Catalysed by aspartate-semialdehyde dehydrogenase: YSS_05540.
3. L-Aspartate 4-semialdehyde => (2S,4S)-4-Hydroxy-2,3,4,5-tetrahydrodipicolinate. L-Aspartate 4-semialdehyde + Pyruvate <=> (2S,4S)-4-Hydroxy-2,3,4,5-tetrahydrodipicolinate + H2O (R10147, EC 4.3.3.7). Catalysed by 4-hydroxy-tetrahydrodipicolinate synthase: YSS_04035.
4. (2S,4S)-4-Hydroxy-2,3,4,5-tetrahydrodipicolinate => 2,3,4,5-Tetrahydrodipicolinate. 2,3,4,5-Tetrahydrodipicolinate + NAD+ + H2O <=> (2S,4S)-4-Hydroxy-2,3,4,5-tetrahydrodipicolinate + NADH + H+ (R04198, EC 1.17.1.8). Catalysed by 4-hydroxy-tetrahydrodipicolinate reductase: YSS_08605. Alternatively: 2,3,4,5-Tetrahydrodipicolinate + NADP+ + H2O <=> (2S,4S)-4-Hydroxy-2,3,4,5-tetrahydrodipicolinate + NADPH + H+ (R04199, EC 1.17.1.8). Catalysed by 4-hydroxy-tetrahydrodipicolinate reductase: YSS_08605.
5. 2,3,4,5-Tetrahydrodipicolinate => N-Succinyl-2-L-amino-6-oxoheptanedioate. Succinyl-CoA + 2,3,4,5-Tetrahydrodipicolinate + H2O <=> CoA + N-Succinyl-2-L-amino-6-oxoheptanedioate (R04365, EC 2.3.1.117). Catalysed by 2,3,4,5-tetrahydropyridine-2,6-dicarboxylate N-succinyltransferase: YSS_00830.
6. N-Succinyl-2-L-amino-6-oxoheptanedioate => N-Succinyl-LL-2,6-diaminoheptanedioate. N-Succinyl-LL-2,6-diaminoheptanedioate + 2-Oxoglutarate <=> N-Succinyl-2-L-amino-6-oxoheptanedioate + L-Glutamate (R04475, EC 2.6.1.17). Catalysed by acetylornithine/N-succinyldiaminopimelate aminotransferase: YSS_08530.
7. N-Succinyl-LL-2,6-diaminoheptanedioate => LL-2,6-Diaminoheptanedioate. N-Succinyl-LL-2,6-diaminoheptanedioate + H2O <=> Succinate + LL-2,6-Diaminoheptanedioate (R02734, EC 3.5.1.18). Catalysed by succinyl-diaminopimelate desuccinylase: YSS_05670.
8. LL-2,6-Diaminoheptanedioate <=> meso-2,6-Diaminoheptanedioate (R02735, EC 5.1.1.7). Catalysed by diaminopimelate epimerase: YSS_08140.
9. meso-2,6-Diaminoheptanedioate => L-Lysine. meso-2,6-Diaminoheptanedioate <=> L-Lysine + CO2 (R00451, EC 4.1.1.20). Catalysed by diaminopimelate decarboxylase: YSS_01340.

[Histidine biosynthesis, PRPP => histidine (module M00026, complete in this genome)]
1. 5-Phospho-alpha-D-ribose 1-diphosphate => 1-(5-Phospho-D-ribosyl)-ATP. 1-(5-Phospho-D-ribosyl)-ATP + Diphosphate <=> ATP + 5-Phospho-alpha-D-ribose 1-diphosphate (R01071, EC 2.4.2.17). Catalysed by ATP phosphoribosyltransferase: hisG (YSS_00875).
2. 1-(5-Phospho-D-ribosyl)-ATP => Phosphoribosyl-AMP. 1-(5-Phospho-D-ribosyl)-ATP + H2O <=> Phosphoribosyl-AMP + Diphosphate (R04035, EC 3.6.1.31). Catalysed by phosphoribosyl-AMP cyclohydrolase / phosphoribosyl-ATP pyrophosphohydrolase: YSS_00840.
3. Phosphoribosyl-AMP => 5-(5-Phospho-D-ribosylaminoformimino)-1-(5-phosphoribosyl)-imidazole-4-carboxamide. Phosphoribosyl-AMP + H2O <=> 5-(5-Phospho-D-ribosylaminoformimino)-1-(5-phosphoribosyl)-imidazole-4-carboxamide (R04037, EC 3.5.4.19). Catalysed by phosphoribosyl-AMP cyclohydrolase / phosphoribosyl-ATP pyrophosphohydrolase: YSS_00840.
4. 5-(5-Phospho-D-ribosylaminoformimino)-1-(5-phosphoribosyl)-imidazole-4-carboxamide <=> N-(5'-Phospho-D-1'-ribulosylformimino)-5-amino-1-(5''-phospho-D-ribosyl)-4-imidazolecarboxamide (R04640, EC 5.3.1.16). Catalysed by phosphoribosylformimino-5-aminoimidazole carboxamide ribotide isomerase: YSS_00855.
5. N-(5'-Phospho-D-1'-ribulosylformimino)-5-amino-1-(5''-phospho-D-ribosyl)-4-imidazolecarboxamide => D-erythro-1-(Imidazol-4-yl)glycerol 3-phosphate. N-(5'-Phospho-D-1'-ribulosylformimino)-5-amino-1-(5''-phospho-D-ribosyl)-4-imidazolecarboxamide + L-Glutamine <=> D-erythro-1-(Imidazol-4-yl)glycerol 3-phosphate + 1-(5'-Phosphoribosyl)-5-amino-4-imidazolecarboxamide + L-Glutamate (R04558, EC 4.3.2.10). Catalysed by imidazole glycerol-phosphate synthase subunit HisF: YSS_00845, YSS_07140; imidazole glycerol-phosphate synthase subunit HisH: YSS_00860, hisH (YSS_07145).
6. D-erythro-1-(Imidazol-4-yl)glycerol 3-phosphate => 3-(Imidazol-4-yl)-2-oxopropyl phosphate. D-erythro-1-(Imidazol-4-yl)glycerol 3-phosphate <=> 3-(Imidazol-4-yl)-2-oxopropyl phosphate + H2O (R03457, EC 4.2.1.19). Catalysed by imidazoleglycerol-phosphate dehydratase / histidinol-phosphatase: YSS_00865.
7. 3-(Imidazol-4-yl)-2-oxopropyl phosphate => L-Histidinol phosphate. L-Histidinol phosphate + 2-Oxoglutarate <=> 3-(Imidazol-4-yl)-2-oxopropyl phosphate + L-Glutamate (R03243, EC 2.6.1.9). Catalysed by histidinol-phosphate aminotransferase: YSS_01355.
8. L-Histidinol phosphate => L-Histidinol. L-Histidinol phosphate + H2O <=> L-Histidinol + Orthophosphate (R03013, EC 3.1.3.15). Catalysed by imidazoleglycerol-phosphate dehydratase / histidinol-phosphatase: YSS_00865.
9. L-Histidinol => L-Histidinal. L-Histidinol + NAD+ <=> L-Histidinal + NADH + H+ (R03012, EC 1.1.1.23). Catalysed by histidinol dehydrogenase: hisD (YSS_00870).
10. L-Histidinal => L-Histidine. L-Histidinal + H2O + NAD+ <=> L-Histidine + NADH + H+ (R01163, EC 1.1.1.23). Catalysed by histidinol dehydrogenase: hisD.

[Shikimate pathway, phosphoenolpyruvate + erythrose-4P => chorismate (module M00022, complete in this genome)]
1. Phosphoenolpyruvate + D-Erythrose 4-phosphate => 2-Dehydro-3-deoxy-D-arabino-heptonate 7-phosphate. Phosphoenolpyruvate + D-Erythrose 4-phosphate + H2O <=> 2-Dehydro-3-deoxy-D-arabino-heptonate 7-phosphate + Orthophosphate (R01826, EC 2.5.1.54). Catalysed by 3-deoxy-7-phosphoheptulonate synthase: YSS_03320.
2. 2-Dehydro-3-deoxy-D-arabino-heptonate 7-phosphate => 3-Dehydroquinate. 2-Dehydro-3-deoxy-D-arabino-heptonate 7-phosphate <=> 3-Dehydroquinate + Orthophosphate (R03083, EC 4.2.3.4). Catalysed by 3-dehydroquinate synthase: YSS_05435.
3. 3-Dehydroquinate => 3-Dehydroshikimate. 3-Dehydroquinate <=> 3-Dehydroshikimate + H2O (R03084, EC 4.2.1.10). Catalysed by 3-dehydroquinate dehydratase II: YSS_00345.
4. 3-Dehydroshikimate => Shikimate. Shikimate + NADP+ <=> 3-Dehydroshikimate + NADPH + H+ (R02413, EC 1.1.1.25). Catalysed by shikimate dehydrogenase: YSS_01800.
5. Shikimate => Shikimate 3-phosphate. ATP + Shikimate <=> ADP + Shikimate 3-phosphate (R02412, EC 2.7.1.71). Catalysed by shikimate kinase: YSS_01710.
6. Shikimate 3-phosphate => 5-O-(1-Carboxyvinyl)-3-phosphoshikimate. Phosphoenolpyruvate + Shikimate 3-phosphate <=> Orthophosphate + 5-O-(1-Carboxyvinyl)-3-phosphoshikimate (R03460, EC 2.5.1.19). Catalysed by 3-phosphoshikimate 1-carboxyvinyltransferase: YSS_04745.
7. 5-O-(1-Carboxyvinyl)-3-phosphoshikimate => Chorismate. 5-O-(1-Carboxyvinyl)-3-phosphoshikimate <=> Chorismate + Orthophosphate (R01714, EC 4.2.3.5). Catalysed by chorismate synthase: YSS_00620.

[Tryptophan biosynthesis, chorismate => tryptophan (module M00023, complete in this genome)]
1. Chorismate => Anthranilate. Chorismate + Ammonia <=> Anthranilate + Pyruvate + H2O (R00985, EC 4.1.3.27). Catalysed by anthranilate synthase component I: YSS_01505; anthranilate synthase/phosphoribosyltransferase: YSS_01510. Alternatively: Chorismate + L-Glutamine <=> Anthranilate + Pyruvate + L-Glutamate (R00986, EC 4.1.3.27). Catalysed by anthranilate synthase component I: YSS_01505; anthranilate synthase/phosphoribosyltransferase: YSS_01510.
2. Anthranilate => N-(5-Phospho-D-ribosyl)anthranilate. N-(5-Phospho-D-ribosyl)anthranilate + Diphosphate <=> Anthranilate + 5-Phospho-alpha-D-ribose 1-diphosphate (R01073, EC 2.4.2.18). Catalysed by anthranilate synthase/phosphoribosyltransferase: YSS_01510.
3. N-(5-Phospho-D-ribosyl)anthranilate <=> 1-(2-Carboxyphenylamino)-1-deoxy-D-ribulose 5-phosphate (R03509, EC 5.3.1.24). Catalysed by phosphoribosylanthranilate isomerase: YSS_01515.
4. 1-(2-Carboxyphenylamino)-1-deoxy-D-ribulose 5-phosphate => Indoleglycerol phosphate. 1-(2-Carboxyphenylamino)-1-deoxy-D-ribulose 5-phosphate <=> Indoleglycerol phosphate + CO2 + H2O (R03508, EC 4.1.1.48). Catalysed by indole-3-glycerol phosphate synthase: YSS_02305.
5. Indoleglycerol phosphate => L-Tryptophan. L-Serine + Indoleglycerol phosphate <=> L-Tryptophan + D-Glyceraldehyde 3-phosphate + H2O (R02722, EC 4.2.1.20). Catalysed by tryptophan synthase alpha chain: YSS_01525; tryptophan synthase beta chain: YSS_01520.

[Glycolysis, core module involving three-carbon compounds (module M00002, complete in this genome)]
1. Glycerone phosphate <=> D-Glyceraldehyde 3-phosphate. D-Glyceraldehyde 3-phosphate <=> Glycerone phosphate (R01015, EC 5.3.1.1). Catalysed by triosephosphate isomerase (TIM): YSS_07555.
2. D-Glyceraldehyde 3-phosphate <=> 3-Phospho-D-glyceroyl phosphate. D-Glyceraldehyde 3-phosphate + Orthophosphate + NAD+ <=> 3-Phospho-D-glyceroyl phosphate + NADH + H+ (R01061, EC 1.2.1.12). Catalysed by glyceraldehyde 3-phosphate dehydrogenase (phosphorylating): YSS_07565.
3. 3-Phospho-D-glyceroyl phosphate <=> 3-Phospho-D-glycerate. ATP + 3-Phospho-D-glycerate <=> ADP + 3-Phospho-D-glyceroyl phosphate (R01512, EC 2.7.2.3). Catalysed by phosphoglycerate kinase: pgk (YSS_07560).
4. 3-Phospho-D-glycerate <=> 2-Phospho-D-glycerate. 2-Phospho-D-glycerate <=> 3-Phospho-D-glycerate (R01518, EC 5.4.2.12). Catalysed by 2,3-bisphosphoglycerate-independent phosphoglycerate mutase: YSS_01965.
5. 2-Phospho-D-glycerate <=> Phosphoenolpyruvate. 2-Phospho-D-glycerate <=> Phosphoenolpyruvate + H2O (R00658, EC 4.2.1.11). Catalysed by enolase 1/2/3: eno (YSS_09520).
6. Phosphoenolpyruvate => Pyruvate. ATP + Pyruvate <=> ADP + Phosphoenolpyruvate (R00200, EC 2.7.1.40). Catalysed by pyruvate kinase: YSS_01735.

[Threonine biosynthesis, aspartate => homoserine => threonine (module M00018, complete in this genome)]
1. L-Aspartate => 4-Phospho-L-aspartate. Reaction R00480 (YSS_06900), as in step 1 of module M00016.
2. 4-Phospho-L-aspartate => L-Aspartate 4-semialdehyde. Reaction R02291 (YSS_05540), as in step 2 of module M00016.
3. L-Aspartate 4-semialdehyde => L-Homoserine. L-Homoserine + NAD+ <=> L-Aspartate 4-semialdehyde + NADH + H+ (R01773, EC 1.1.1.3). Catalysed by homoserine dehydrogenase: YSS_08660. Alternatively: L-Homoserine + NADP+ <=> L-Aspartate 4-semialdehyde + NADPH + H+ (R01775, EC 1.1.1.3). Catalysed by homoserine dehydrogenase: YSS_08660.
4. L-Homoserine => O-Phospho-L-homoserine. ATP + L-Homoserine <=> ADP + O-Phospho-L-homoserine (R01771, EC 2.7.1.39). Catalysed by homoserine kinase: YSS_09260.
5. O-Phospho-L-homoserine => L-Threonine. O-Phospho-L-homoserine + H2O <=> L-Threonine + Orthophosphate (R01466, EC 4.2.3.1). Catalysed by threonine synthase: YSS_04065.

[Pentose phosphate pathway, non-oxidative phase, fructose-6P => ribose-5P (module M00007, complete in this genome)]
1. D-Fructose 6-phosphate + D-Glyceraldehyde 3-phosphate <=> D-Erythrose 4-phosphate + D-Xylulose 5-phosphate (R01067, EC 2.2.1.1). Catalysed by transketolase: YSS_00565.
2. D-Erythrose 4-phosphate + D-Fructose 6-phosphate <=> Sedoheptulose 7-phosphate + D-Glyceraldehyde 3-phosphate. Sedoheptulose 7-phosphate + D-Glyceraldehyde 3-phosphate <=> D-Erythrose 4-phosphate + D-Fructose 6-phosphate (R08575, EC 2.2.1.2). Catalysed by transaldolase: YSS_01165.
3. Sedoheptulose 7-phosphate + D-Glyceraldehyde 3-phosphate <=> D-Ribose 5-phosphate + D-Xylulose 5-phosphate (R01641, EC 2.2.1.1). Catalysed by transketolase: YSS_00565.
4. D-Xylulose 5-phosphate <=> D-Ribulose 5-phosphate. D-Ribulose 5-phosphate <=> D-Xylulose 5-phosphate (R01529, EC 5.1.3.1). Catalysed by ribulose-phosphate 3-epimerase: YSS_02045.
5. D-Ribulose 5-phosphate <=> D-Ribose 5-phosphate. D-Ribose 5-phosphate <=> D-Ribulose 5-phosphate (R01056, EC 5.3.1.6). Catalysed by ribose 5-phosphate isomerase B: YSS_04890.

[Serine biosynthesis, glycerate-3P => serine (module M00020, complete in this genome)]
1. 3-Phospho-D-glycerate <=> 3-Phosphonooxypyruvate. 3-Phospho-D-glycerate + NAD+ <=> 3-Phosphonooxypyruvate + NADH + H+ (R01513, EC 1.1.1.95). Catalysed by D-3-phosphoglycerate dehydrogenase / 2-oxoglutarate reductase: YSS_04725.
2. 3-Phosphonooxypyruvate <=> O-Phospho-L-serine. O-Phospho-L-serine + 2-Oxoglutarate <=> 3-Phosphonooxypyruvate + L-Glutamate (R04173, EC 2.6.1.52). Catalysed by phosphoserine aminotransferase: YSS_01415.
3. O-Phospho-L-serine => L-Serine. O-Phospho-L-serine + H2O <=> L-Serine + Orthophosphate (R00582, EC 3.1.3.3). Catalysed by phosphoserine phosphatase: YSS_01170.

[Citrate cycle, first carbon oxidation, oxaloacetate => 2-oxoglutarate (module M00010, complete in this genome)]
1. Oxaloacetate + Acetyl-CoA => Citrate. Citrate + CoA <=> Acetyl-CoA + H2O + Oxaloacetate (R00351, EC 2.3.3.1, 2.3.3.5). Catalysed by citrate synthase: gltA (YSS_09560); 2-methylcitrate synthase: YSS_01125.
2. Citrate => Isocitrate. Citrate <=> cis-Aconitate + H2O (R01325, EC 4.2.1.3). Catalysed by aconitate hydratase 2 / 2-methylisocitrate dehydratase: YSS_04175. Then: Isocitrate <=> cis-Aconitate + H2O (R01900, EC 4.2.1.3). Catalysed by aconitate hydratase 2 / 2-methylisocitrate dehydratase: YSS_04175. Alternatively: Citrate <=> Isocitrate (R01324, EC 4.2.1.3). Catalysed by aconitate hydratase 2 / 2-methylisocitrate dehydratase: YSS_04175.
3. Isocitrate => 2-Oxoglutarate. Isocitrate + NADP+ <=> Oxalosuccinate + NADPH + H+ (R01899, EC 1.1.1.42). Catalysed by isocitrate dehydrogenase: YSS_02455. Then: Oxalosuccinate <=> 2-Oxoglutarate + CO2 (R00268, EC 1.1.1.42). Catalysed by isocitrate dehydrogenase: YSS_02455. Alternatively: Isocitrate + NADP+ <=> 2-Oxoglutarate + CO2 + NADPH + H+ (R00267, EC 1.1.1.42). Catalysed by isocitrate dehydrogenase: YSS_02455.

[Proline biosynthesis, glutamate => proline (module M00015, complete in this genome)]
1. L-Glutamate => L-Glutamyl 5-phosphate. ATP + L-Glutamate <=> ADP + L-Glutamyl 5-phosphate (R00239, EC 2.7.2.11). Catalysed by glutamate 5-kinase: YSS_09475.
2. L-Glutamyl 5-phosphate => L-Glutamate 5-semialdehyde. L-Glutamate 5-semialdehyde + Orthophosphate + NADP+ <=> L-Glutamyl 5-phosphate + NADPH + H+ (R03313, EC 1.2.1.41). Catalysed by glutamate-5-semialdehyde dehydrogenase: YSS_02595.
3. L-Glutamate 5-semialdehyde => (S)-1-Pyrroline-5-carboxylate. L-Glutamate 5-semialdehyde <=> (S)-1-Pyrroline-5-carboxylate + H2O (R03314). Non-enzymatic.
4. (S)-1-Pyrroline-5-carboxylate => L-Proline. L-Proline + NADP+ <=> (S)-1-Pyrroline-5-carboxylate + NADPH + H+ (R01251, EC 1.5.1.2). Catalysed by pyrroline-5-carboxylate reductase: YSS_05830.

[Arginine biosynthesis, ornithine => arginine (module M00844, complete in this genome)]
1. Carbamoyl phosphate + L-Ornithine => L-Citrulline. Carbamoyl phosphate + L-Ornithine <=> Orthophosphate + L-Citrulline (R01398, EC 2.1.3.3). Catalysed by ornithine carbamoyltransferase: YSS_05365.
2. L-Citrulline + L-Aspartate => N-(L-Arginino)succinate. ATP + L-Citrulline + L-Aspartate <=> AMP + Diphosphate + N-(L-Arginino)succinate (R01954, EC 6.3.4.5). Catalysed by argininosuccinate synthase: YSS_03035.
3. N-(L-Arginino)succinate => L-Arginine + Fumarate. N-(L-Arginino)succinate <=> Fumarate + L-Arginine (R01086, EC 4.3.2.1). Catalysed by argininosuccinate lyase: YSS_04920.

[Cysteine biosynthesis, serine => cysteine (module M00021, complete in this genome)]
1. L-Serine => O-Acetyl-L-serine. L-Serine + Acetyl-CoA <=> O-Acetyl-L-serine + CoA (R00586, EC 2.3.1.30). Catalysed by serine O-acetyltransferase: YSS_03815.
2. O-Acetyl-L-serine + Hydrogen sulfide => L-Cysteine. O-Acetyl-L-serine + Hydrogen sulfide <=> L-Cysteine + Acetate (R00897, EC 2.5.1.47). Catalysed by cysteine synthase: YSS_04825.

[Methionine biosynthesis, aspartate => homoserine => methionine (module M00017, partly present)]
1. L-Aspartate => 4-Phospho-L-aspartate. Reaction R00480 (YSS_06900), as in step 1 of module M00016.
2. 4-Phospho-L-aspartate => L-Aspartate 4-semialdehyde. Reaction R02291 (YSS_05540), as in step 2 of module M00016.
3. L-Aspartate 4-semialdehyde => L-Homoserine. Reaction R01773 (YSS_08660), as in step 3 of module M00018. Alternatively: Reaction R01775 (YSS_08660), as in step 3 of module M00018.
4. L-Homoserine => O-Succinyl-L-homoserine. Succinyl-CoA + L-Homoserine <=> CoA + O-Succinyl-L-homoserine (R01777, EC 2.3.1.46). Catalysed by homoserine O-succinyltransferase/O-acetyltransferase: YSS_09805.
5. O-Succinyl-L-homoserine => L-Cystathionine. Reaction R03260. No gene is listed for this step.
6. From the product of step 3: L-Homoserine => O-Phospho-L-homoserine. Reaction R01771 (YSS_09260), as in step 4 of module M00018.
7. O-Phospho-L-homoserine => L-Cystathionine. Reaction R13363. No gene is listed for this step.
8. L-Cystathionine => L-Homocysteine. L-Cystathionine + H2O <=> L-Homocysteine + Ammonia + Pyruvate (R01286, EC 4.4.1.13). Catalysed by cysteine-S-conjugate beta-lyase: YSS_07520.
9. L-Homocysteine => L-Methionine. 5-Methyltetrahydropteroyltri-L-glutamate + L-Homocysteine <=> Tetrahydropteroyltri-L-glutamate + L-Methionine (R04405, EC 2.1.1.14). Catalysed by 5-methyltetrahydropteroyltriglutamate--homocysteine methyltransferase: YSS_06450.

[Arginine biosynthesis, glutamate => acetylcitrulline => arginine (module M00845, partly present)]
1. L-Glutamate => N-Acetyl-L-glutamate. Acetyl-CoA + L-Glutamate <=> CoA + N-Acetyl-L-glutamate (R00259, EC 2.3.1.1). Catalysed by N-acetylglutamate synthase: YSS_08540.
2. N-Acetyl-L-glutamate => N-Acetyl-L-glutamate 5-phosphate. ATP + N-Acetyl-L-glutamate <=> ADP + N-Acetyl-L-glutamate 5-phosphate (R02649, EC 2.7.2.8). Catalysed by acetylglutamate kinase: YSS_08535.
3. N-Acetyl-L-glutamate 5-phosphate => N-Acetyl-L-glutamate 5-semialdehyde. N-Acetyl-L-glutamate 5-semialdehyde + Orthophosphate + NADP+ <=> N-Acetyl-L-glutamate 5-phosphate + NADPH + H+ (R03443, EC 1.2.1.38). Catalysed by N-acetyl-gamma-glutamyl-phosphate reductase: argC (YSS_08545).
4. N-Acetyl-L-glutamate 5-semialdehyde => N-Acetylornithine. N-Acetylornithine + 2-Oxoglutarate <=> N-Acetyl-L-glutamate 5-semialdehyde + L-Glutamate (R02283, EC 2.6.1.11). Catalysed by acetylornithine/N-succinyldiaminopimelate aminotransferase: YSS_08530.
5. N-Acetylornithine + Carbamoyl phosphate => N-Acetyl-L-citrulline. Reaction R07245. No gene is listed for this step.
6. N-Acetyl-L-citrulline => L-Citrulline. Reaction R09107. No gene is listed for this step.
7. L-Citrulline + L-Aspartate => N-(L-Arginino)succinate. Reaction R01954 (YSS_03035), as in step 2 of module M00844.
8. N-(L-Arginino)succinate => L-Arginine + Fumarate. Reaction R01086 (YSS_04920), as in step 3 of module M00844.

[Tyrosine biosynthesis, chorismate => HPP => tyrosine (module M00025, partly present)]
1. Chorismate <=> Prephenate (R01715, EC 5.4.99.5). Catalysed by chorismate mutase / prephenate dehydratase: YSS_01350.
2. Prephenate => 3-(4-Hydroxyphenyl)pyruvate. Prephenate + NAD+ <=> 3-(4-Hydroxyphenyl)pyruvate + CO2 + NADH + H+ (R01728, EC 1.3.1.12). Catalysed by prephenate dehydrogenase: YSS_09280.
3. 3-(4-Hydroxyphenyl)pyruvate => L-Tyrosine. L-Tyrosine + 2-Oxoglutarate <=> 3-(4-Hydroxyphenyl)pyruvate + L-Glutamate (R00734, EC 2.6.1.1, 2.6.1.9). Catalysed by aspartate aminotransferase: YSS_03810; histidinol-phosphate aminotransferase: YSS_01355.

[Isoleucine biosynthesis, pyruvate => 2-oxobutanoate (module M00535, partly present)]
1. Pyruvate => (R)-2-Methylmalate. Reaction R07399. No gene is listed for this step.
2. (R)-2-Methylmalate => 2-Methylmaleate. (R)-2-Methylmalate <=> 2-Methylmaleate + H2O (R03896, EC 4.2.1.35). Catalysed by 3-isopropylmalate/(R)-2-methylmalate dehydratase large subunit: YSS_09755; 3-isopropylmalate/(R)-2-methylmalate dehydratase small subunit: leuD (YSS_09750).
3. 2-Methylmaleate => D-erythro-3-Methylmalate. 2-Methylmaleate + H2O <=> D-erythro-3-Methylmalate (R03898, EC 4.2.1.35). Catalysed by 3-isopropylmalate/(R)-2-methylmalate dehydratase large subunit: YSS_09755; 3-isopropylmalate/(R)-2-methylmalate dehydratase small subunit: leuD.
4. D-erythro-3-Methylmalate => 2-Oxobutanoate. 2-Oxobutanoate + CO2 + NADH + H+ <=> D-erythro-3-Methylmalate + NAD+ (R00994, EC 1.1.1.85). Catalysed by 3-isopropylmalate dehydrogenase: YSS_09760.

[Further reactions]
L-Threonine => 2-Oxobutanoate. L-Threonine <=> 2-Oxobutanoate + Ammonia (R00996, EC 4.3.1.19). Catalysed by threonine dehydratase: YSS_04140.
L-Methionine => S-Adenosyl-L-methionine. Orthophosphate + Diphosphate + S-Adenosyl-L-methionine <=> ATP + L-Methionine + H2O (R00177, EC 2.5.1.6). Catalysed by S-adenosylmethionine synthetase: YSS_05955.
S-Ribosyl-L-homocysteine => L-Homocysteine. S-Ribosyl-L-homocysteine <=> (S)-4,5-Dihydroxypentane-2,3-dione + L-Homocysteine (R01291, EC 4.4.1.21). Catalysed by S-ribosylhomocysteine lyase: YSS_06435.
D-Fructose 1,6-bisphosphate <=> D-Glyceraldehyde 3-phosphate. D-Fructose 1,6-bisphosphate <=> Glycerone phosphate + D-Glyceraldehyde 3-phosphate (R01068, EC 4.1.2.13). Catalysed by fructose-bisphosphate aldolase, class II: YSS_06820.
Prephenate => Phenylpyruvate. Prephenate <=> Phenylpyruvate + H2O + CO2 (R01373, EC 4.2.1.51). Catalysed by chorismate mutase / prephenate dehydratase: YSS_01350.
Phenylpyruvate => L-Phenylalanine. L-Phenylalanine + 2-Oxoglutarate <=> Phenylpyruvate + L-Glutamate (R00694, EC 2.6.1.1, 2.6.1.9). Catalysed by aspartate aminotransferase: YSS_03810; histidinol-phosphate aminotransferase: YSS_01355.
L-Arogenate => L-Phenylalanine. L-Arogenate <=> L-Phenylalanine + H2O + CO2 (R00691, EC 4.2.1.51). Catalysed by chorismate mutase / prephenate dehydratase: YSS_01350.
D-Ribose 5-phosphate => 5-Phospho-alpha-D-ribose 1-diphosphate. ATP + D-Ribose 5-phosphate <=> AMP + 5-Phospho-alpha-D-ribose 1-diphosphate (R01049, EC 2.7.6.1). Catalysed by ribose-phosphate pyrophosphokinase: YSS_04855.
Pyruvate => Oxaloacetate. ATP + Pyruvate + HCO3- <=> ADP + Orthophosphate + Oxaloacetate (R00344, EC 6.4.1.1). Catalysed by pyruvate carboxylase subunit A: YSS_05610; pyruvate carboxylase subunit B: YSS_04930.
3-Methyl-2-oxobutanoic acid => alpha-Isopropylmalate. alpha-Isopropylmalate + CoA <=> Acetyl-CoA + 3-Methyl-2-oxobutanoic acid + H2O (R01213, EC 2.3.3.13). Catalysed by 2-isopropylmalate synthase: YSS_02520, YSS_09765.
alpha-Isopropylmalate => (2R,3S)-3-Isopropylmalate. (2R,3S)-3-Isopropylmalate <=> alpha-Isopropylmalate (R10170, EC 4.2.1.33). Catalysed by 3-isopropylmalate/(R)-2-methylmalate dehydratase large subunit: YSS_09755; 3-isopropylmalate/(R)-2-methylmalate dehydratase small subunit: leuD.
(2R,3S)-3-Isopropylmalate => 4-Methyl-2-oxopentanoate. (2R,3S)-3-Isopropylmalate + NAD+ <=> 4-Methyl-2-oxopentanoate + CO2 + NADH + H+ (R10052, EC 1.1.1.85). Catalysed by 3-isopropylmalate dehydrogenase: YSS_09760.
L-Aspartate <=> Oxaloacetate. L-Aspartate + 2-Oxoglutarate <=> Oxaloacetate + L-Glutamate (R00355, EC 2.6.1.1). Catalysed by aspartate aminotransferase: YSS_03810.
L-Glutamate => L-Glutamine. ATP + L-Glutamate + Ammonia <=> ADP + Orthophosphate + L-Glutamine (R00253, EC 6.3.1.2). Catalysed by glutamine synthetase: glnA (YSS_03235).
L-Glutamine => L-Glutamate. 2 L-Glutamate + NADP+ <=> L-Glutamine + 2-Oxoglutarate + NADPH + H+ (R00114, EC 1.4.1.13). Catalysed by glutamate synthase (NADPH) large chain: YSS_00060; glutamate synthase (NADPH) small chain: YSS_00065.
Glycine <=> L-Serine. 5,10-Methylenetetrahydrofolate + Glycine + H2O <=> Tetrahydrofolate + L-Serine (R00945, EC 2.1.2.1). Catalysed by glycine hydroxymethyltransferase: YSS_01785.
L-Serine => Pyruvate. L-Serine <=> Pyruvate + Ammonia (R00220, EC 4.3.1.17, 4.3.1.19). Catalysed by L-serine dehydratase: YSS_00695; threonine dehydratase: YSS_04140.
(S)-1-Pyrroline-5-carboxylate => L-Proline. L-Proline + NAD+ <=> (S)-1-Pyrroline-5-carboxylate + NADH + H+ (R01248, EC 1.5.1.2). Catalysed by pyrroline-5-carboxylate reductase: YSS_05830.
O-Phospho-L-serine => L-Cysteine. O-Phospho-L-serine + Hydrogen sulfide <=> L-Cysteine + Orthophosphate (R07274, EC 2.5.1.47). Catalysed by cysteine synthase: YSS_04825.
L-Histidinol => L-Histidine. L-Histidinol + 2 NAD+ + H2O <=> L-Histidine + 2 NADH + 2 H+ (R01158, EC 1.1.1.23). Catalysed by histidinol dehydrogenase: hisD.
L-Leucine <=> 4-Methyl-2-oxopentanoate. L-Leucine + 2-Oxoglutarate <=> 4-Methyl-2-oxopentanoate + L-Glutamate (R01090, EC 2.6.1.42). Catalysed by branched-chain amino acid aminotransferase: YSS_01065.

[Modules complete in this genome]
Valine/isoleucine biosynthesis, pyruvate => valine / 2-oxobutanoate => isoleucine (M00019)
Serine biosynthesis, glycerate-3P => serine (M00020)
Cysteine biosynthesis, serine => cysteine (M00021)
Shikimate pathway, phosphoenolpyruvate + erythrose-4P => chorismate (M00022)
Tryptophan biosynthesis, chorismate => tryptophan (M00023)
Histidine biosynthesis, PRPP => histidine (M00026)
Citrate cycle, first carbon oxidation, oxaloacetate => 2-oxoglutarate (M00010)
Glycolysis, core module involving three-carbon compounds (M00002)
PRPP biosynthesis, ribose-5P => PRPP (M00005)
Pentose phosphate pathway, non-oxidative phase, fructose-6P => ribose-5P (M00007)
Proline biosynthesis, glutamate => proline (M00015)
Lysine biosynthesis, succinyl-DAP pathway, aspartate => lysine (M00016)
Threonine biosynthesis, aspartate => homoserine => threonine (M00018)
Isoleucine biosynthesis, threonine => 2-oxobutanoate => isoleucine (M00570)
Leucine biosynthesis, 2-oxoisovalerate => 2-oxoisocaproate (M00432)
Arginine biosynthesis, ornithine => arginine (M00844)
